AGORA2 Bacillus atrophaeus ATCC 9372 2: Lipopolysaccharide biosynthesis
Organism: Bacillus atrophaeus ATCC 9372 2
3 reactions and 5 genes.

1. heptosyltransferase IV (LPS core synthesis) (HEPT4), EC 2.4.1.56
   ADP-L-glycero-D-manno-heptose + glucosyl-glucosyl-galactosyl-glucosyl-inner core oligosaccharide lipid A → ADP + core oligosaccharide lipid A + proton  (cytosol)
   Genes: BATR722_RS16235
   MetaNetX MNXR83109

2. 3-deoxy-manno-octulosonate cytidylyltransferase (KDOCT2), EC 2.7.7.38
   CTP + 3-Deoxy-D-manno-2-octulosonate → CMP-3-deoxy-D-manno-octulosonate + Diphosphate  (cytosol)
   Genes: BATR722_RS01875 or WP_003328909.1
   MetaNetX MNXR69298

3. dTDP-4-dehydrorhamnose reductase, reversible (TDPDRRr), EC 1.1.1.133
   dTDP-4-dehydro-6-deoxy-L-mannose(2-) + proton + Nicotinamide adenine dinucleotide phosphate - reduced ⇌ dTDP-L-rhamnose + Nicotinamide adenine dinucleotide phosphate  (cytosol)
   Genes: (BATR722_RS00475 or BATR722_RS00480) or (BATR722_RS00475 or BATR722_RS00480)
   MetaNetX MNXR69950